Exchange and demand reactions in Mycoplasma canadense HAZ360 1
Subsystem of EMBL GEMs Mycoplasma canadense HAZ360 1, a genome-scale metabolic model of Mycoplasma canadense HAZ360 1. It holds 72 reactions.

Boundary reactions, extracellular space, both ways: D-Glucose; H2O; H+; L-Leucine; Chloride; Acetaldehyde; Choline; Phosphate; Riboflavin; Ammonium; L-Glutamine; L-Serine; L-Threonine; L-Arginine; Cys-Gly; Maltose; Amylose (n=300 repeat units, alpha-1,4-glc); Fe3+; L-Lysine; Ornithine; L-Aspartate; L-Phenylalanine; Potassium; L-Proline; Benzoate; Calcium; Choline sulfate; Magnesium; Mn2+; Co2+; Zinc; CO2; Coenzyme A; Cu2+; O2; Cytidine; Deoxyinosine; Deoxycytidine; Deoxyguanosine; DTMP; Hexadecanoate (n-C16:0); Tetradecanoate (n-C14:0); Folate; Fumarate; Sn-Glycero-3-phosphoethanolamine; Glycerophosphoglycerol; D-Glucose 6-phosphate; D-Gluconate; Glycogen (n=1500 repeat units) (glc alpha 1,4/6 glc); Glycerol; Guanosine; Hydrogen sulfide; L-Histidine; L-Isoleucine; Maltoheptaose; L-Methionine; Undecaprenyl-diphospho-N-acetylmuramoyl-(N-acetylglucosamine)-L-ala-D-glu-meso-2,6-diaminopimeloyl-D-ala-D-ala; Nicotinate; NMN; UMP; Diphosphate; Putrescine; Pyruvate; L-Tryptophan; L-Valine; Sulfite; Sulfur; Thiamin; Thymine; Thiosulfate; Trithionate; Uracil.